One subsystem of pcSecPichia (edkerk/pcSecYeastSpecies), a genome-scale metabolic model of Komagataella phaffii GS115: 3 reactions.
The model file names no subsystems; reactions are grouped by the subsystem or pathway that their identifiers have in BiGG, VMH, KEGG or MetaCyc, so a group may be only a fragment of its pathway.

- 2 H+ + 3 Oxygen + 3 NADPH + 4-methylzymosterol => 4 H2O + 3 NADP + zymosterol intermediate 1 (4alpha-carboxy-5alpha-cholesta-8,24-dien-3beta-ol) in the cytoplasm. C-4 sterol methyl oxidase (4-methylzymosterol), no gene assigned.
- NAD+ + zymosterol intermediate 1 (4alpha-carboxy-5alpha-cholesta-8,24-dien-3beta-ol) => CO2 + NADH + zymosterol intermediate 2 in the cytoplasm. C-3 sterol dehydrogenase (zymosterol) (EC 5.3.3.1), no gene assigned.
- H+ + NADPH + zymosterol intermediate 2 => NADP + zymosterol in the cytoplasm. C-3 sterol keto reductase (zymosterol), no gene assigned.

Subsystem: Sterol Metabolism